Glycerophospholipid metabolism in Clostridioides difficile 630
Subsystem of Unconfirmed_Organism:_Clostridioides_difficile_630_SEED_model (opencobra/COBRA.papers), a genome-scale metabolic model of Clostridioides difficile 630. It holds 11 reactions and 15 genes.
The model file names no subsystems; reactions are grouped by the subsystem or pathway that their identifiers have in BiGG, VMH, KEGG or MetaCyc, so a group may be only a fragment of its pathway.

reaction | equation | compartment | EC | gene rule | PMID
rxn00758_c0: sn-Glycero-3-phosphocholine glycerophosphohydrolase | H2O + Glycerophosphocholine => H+ + Glycerol-3-phosphate + Choline | cytosol_0 | 3.1.4.2, 3.1.4.46 | (CDIF630_RS09300 or WP_011861293.1 or CDIF630_RS07905) or WP_011861199.1 | -
rxn00612_c0: sn-Glycerol-3-phosphate:NADP+ 2-oxidoreductase | NADP + Glycerol-3-phosphate <=> NADPH + H+ + Glycerone-phosphate | cytosol_0 | 1.1.1.94 | CDIF630_RS14480 or CDIF630_RS14480 | -
rxn00611_c0: sn-Glycerol-3-phosphate:NAD+ 2-oxidoreductase | NAD + Glycerol-3-phosphate <=> NADH + H+ + Glycerone-phosphate | cytosol_0 | 1.1.1.8, 1.1.1.94 | CDIF630_RS14480 or CDIF630_RS14480 | -
rxn05919_c0: Acyl-CoA:glycerone-phosphate O-acyltransferase | Glycerone-phosphate + Acyl-CoA <=> CoA + Acylglycerone phosphate | cytosol_0 | 2.3.1.42 | CDIF630_RS10170 or KNZ77_RS09025 | -
rxn00616_c0: sn-Glycerol-3-phosphate:(acceptor) 2-oxidoreductase | FAD + H+ + Glycerol-3-phosphate <=> Glycerone-phosphate + FADH2 | cytosol_0 | 1.1.5.3, 1.1.99.5 | WP_011861619.1 | -
rxn01479_c0: CTP:ethanolamine-phosphate cytidylyltransferase | CTP + Phosphoethanolamine <=> PPi + CDPethanolamine | cytosol_0 | 2.7.7.14 | CDIF630_RS13945 | -
rxn01478_c0: S-Adenosyl-L-methionine:ethanolamine-phosphate N-methyltransferase | S-Adenosyl-L-methionine + Phosphoethanolamine <=> S-Adenosyl-homocysteine + H+ + N-Methylethanolamine phosphate | cytosol_0 | 2.1.1.103 | cobA | -
rxn04681_c0: S Adenosyl L methionine methylethanolamine phosphate N methyltransferase | S-Adenosyl-L-methionine + N-Methylethanolamine phosphate <=> S-Adenosyl-homocysteine + H+ + Phosphodimethylethanolamine | cytosol_0 | 2.1.1.103 | cobA | -
rxn04682_c0: S Adenosyl L methionine phosphodimethylethanolamine N methyltransferase | S-Adenosyl-L-methionine + Phosphodimethylethanolamine <=> S-Adenosyl-homocysteine + H+ + Phosphocholine | cytosol_0 | 2.1.1.103 | cobA | -
rxn01073_c0: sn-Glycero-3-phosphoethanolamine glycerophosphohydrolase | H2O + Glycerophosphoethanolamine => H+ + Glycerol-3-phosphate + Aminoethanol | cytosol_0 | 3.1.4.2, 3.1.4.46 | (CDIF630_RS09300 or CDIF630_RS07905 or WP_011861293.1) or WP_011861199.1 | -
rxn00539_c0: ethanolamine ammonia lyase acetaldehyde forming | Aminoethanol => NH3 + Acetaldehyde | cytosol_0 | 4.3.1.7 | CDIF630_RS10645 or (eutC or CDIF630_RS10650) or (purB or CDIF630_RS07545) | -

Genes: cobA, CDIF630_RS10645, eutC, CDIF630_RS10650, purB, CDIF630_RS07545, CDIF630_RS14480, CDIF630_RS09300, WP_011861293.1, CDIF630_RS07905, WP_011861199.1, CDIF630_RS13945, CDIF630_RS10170, KNZ77_RS09025, WP_011861619.1